m9-EX_fer_e:2.91Context_Model (extrevaro/e-merlin): Alternate Carbon and Nitrogen source, Ectoine Metabolism
Organism: Pseudomonas putida KT2440
4 reactions and 6 genes.
The model file names no subsystems; reactions are grouped by the subsystem or pathway that their identifiers have in BiGG, VMH, KEGG or MetaCyc, so a group may be only a fragment of its pathway.

- L Ectoine + H2O → N alpha AcetylL 2 4 diaminobutyrate in the cytosol. Ectoine hydrolase, encoded by PP_4432.
- N alpha AcetylL 2 4 diaminobutyrate + H2O → L-2,4-Diaminobutanoate + Acetate + H+ in the cytosol. N acetyl diamonbutyric acid acylase, encoded by PP_4423.
- L-2,4-Diaminobutanoate + 2-Oxoglutarate + H+ ⇌ L-Aspartate 4-semialdehyde + L-Glutamate in the cytosol. DABA aminotransferase, encoded by PP_2800 or PP_4223 or PP_4421.
- L-Aspartate 4-semialdehyde + H2O + Nicotinamide adenine dinucleotide phosphate → L-Aspartate + 2 H+ + Nicotinamide adenine dinucleotide phosphate - reduced in the cytosol. L aspartate semialdehyde dehydrogenase  NADP, encoded by PP_4422.